One subsystem of ecModel_batch (SysBioChalmers/EnzymeConstrained_humanModels), a genome-scale metabolic model of Homo sapiens: 358 reactions and 31 genes (part 3 of 3).

reaction | equation | compartment | EC | gene rule | PMID
(No8) | 4.9017e-08 prot_P30084 [extracellular] + pmet_HMR_6484 [mitochondria] → 9-carboxy-alpha-chromanol [mitochondria] + acetyl-CoA [mitochondria] + AMP [mitochondria] + 2 H+ [mitochondria] + H2O2 [mitochondria] + NADH [mitochondria] + PPi [mitochondria] | several | - | ECHS1 | -
(No9) | 4.6296e-05 prot_Q6PCB7 [extracellular] + pmet_HMR_6484 [mitochondria] → 9-carboxy-alpha-chromanol [mitochondria] + acetyl-CoA [mitochondria] + AMP [mitochondria] + 2 H+ [mitochondria] + H2O2 [mitochondria] + NADH [mitochondria] + PPi [mitochondria] | several | - | SLC27A1 | -
(No10) | 1.4172e-06 prot_P51659 [extracellular] + pmet_HMR_6484 [mitochondria] → 9-carboxy-alpha-chromanol [mitochondria] + acetyl-CoA [mitochondria] + AMP [mitochondria] + 2 H+ [mitochondria] + H2O2 [mitochondria] + NADH [mitochondria] + PPi [mitochondria] | several | - | HSD17B4 | -
(No11) | 1.8769e-05 prot_P55084 [extracellular] + pmet_HMR_6484 [mitochondria] → 9-carboxy-alpha-chromanol [mitochondria] + acetyl-CoA [mitochondria] + AMP [mitochondria] + 2 H+ [mitochondria] + H2O2 [mitochondria] + NADH [mitochondria] + PPi [mitochondria] | several | - | HADHB | -
(No12) | 1.5288e-07 prot_Q16836 [extracellular] + pmet_HMR_6484 [mitochondria] → 9-carboxy-alpha-chromanol [mitochondria] + acetyl-CoA [mitochondria] + AMP [mitochondria] + 2 H+ [mitochondria] + H2O2 [mitochondria] + NADH [mitochondria] + PPi [mitochondria] | several | - | HADH | -
(No13) | 0.0095785 prot_O14975 [extracellular] + pmet_HMR_6484 [mitochondria] → 9-carboxy-alpha-chromanol [mitochondria] + acetyl-CoA [mitochondria] + AMP [mitochondria] + 2 H+ [mitochondria] + H2O2 [mitochondria] + NADH [mitochondria] + PPi [mitochondria] | several | - | SLC27A2 | -
(No14) | 4.6296e-05 prot_Q5K4L6 [extracellular] + pmet_HMR_6484 [mitochondria] → 9-carboxy-alpha-chromanol [mitochondria] + acetyl-CoA [mitochondria] + AMP [mitochondria] + 2 H+ [mitochondria] + H2O2 [mitochondria] + NADH [mitochondria] + PPi [mitochondria] | several | - | SLC27A3 | -
(No15) | 4.6296e-05 prot_Q4L235 [extracellular] + pmet_HMR_6484 [mitochondria] → 9-carboxy-alpha-chromanol [mitochondria] + acetyl-CoA [mitochondria] + AMP [mitochondria] + 2 H+ [mitochondria] + H2O2 [mitochondria] + NADH [mitochondria] + PPi [mitochondria] | several | - | AASDH | -
(No16) | 12.8601 prot_Q15067 [extracellular] + pmet_HMR_6484 [mitochondria] → 9-carboxy-alpha-chromanol [mitochondria] + acetyl-CoA [mitochondria] + AMP [mitochondria] + 2 H+ [mitochondria] + H2O2 [mitochondria] + NADH [mitochondria] + PPi [mitochondria] | several | - | ACOX1 | -
(No17) | 4.6296e-05 prot_Q96CM8 [extracellular] + pmet_HMR_6484 [mitochondria] → 9-carboxy-alpha-chromanol [mitochondria] + acetyl-CoA [mitochondria] + AMP [mitochondria] + 2 H+ [mitochondria] + H2O2 [mitochondria] + NADH [mitochondria] + PPi [mitochondria] | several | - | ACSF2 | -
(No18) | 4.6296e-05 prot_Q6P1M0 [extracellular] + pmet_HMR_6484 [mitochondria] → 9-carboxy-alpha-chromanol [mitochondria] + acetyl-CoA [mitochondria] + AMP [mitochondria] + 2 H+ [mitochondria] + H2O2 [mitochondria] + NADH [mitochondria] + PPi [mitochondria] | several | - | SLC27A4 | -
(No19) | 1.8769e-05 prot_P42765 [extracellular] + pmet_HMR_6484 [mitochondria] → 9-carboxy-alpha-chromanol [mitochondria] + acetyl-CoA [mitochondria] + AMP [mitochondria] + 2 H+ [mitochondria] + H2O2 [mitochondria] + NADH [mitochondria] + PPi [mitochondria] | several | - | ACAA2 | -
(No20) | 4.6296e-05 prot_Q4G176 [extracellular] + pmet_HMR_6484 [mitochondria] → 9-carboxy-alpha-chromanol [mitochondria] + acetyl-CoA [mitochondria] + AMP [mitochondria] + 2 H+ [mitochondria] + H2O2 [mitochondria] + NADH [mitochondria] + PPi [mitochondria] | several | - | ACSF3 | -
(No21) | 8.4175e-07 prot_Q8N9L9 [extracellular] + pmet_HMR_6484 [mitochondria] → 9-carboxy-alpha-chromanol [mitochondria] + acetyl-CoA [mitochondria] + AMP [mitochondria] + 2 H+ [mitochondria] + H2O2 [mitochondria] + NADH [mitochondria] + PPi [mitochondria] | several | - | ACOT4 | -
(No22) | 8.4175e-07 prot_Q86TX2 [extracellular] + pmet_HMR_6484 [mitochondria] → 9-carboxy-alpha-chromanol [mitochondria] + acetyl-CoA [mitochondria] + AMP [mitochondria] + 2 H+ [mitochondria] + H2O2 [mitochondria] + NADH [mitochondria] + PPi [mitochondria] | several | - | ACOT1 | -
(No23) | 4.5612e-06 prot_Q9UHK6 [extracellular] + pmet_HMR_6484 [mitochondria] → 9-carboxy-alpha-chromanol [mitochondria] + acetyl-CoA [mitochondria] + AMP [mitochondria] + 2 H+ [mitochondria] + H2O2 [mitochondria] + NADH [mitochondria] + PPi [mitochondria] | several | - | AMACR | -
(No1) | alpha-tocotrienol [cytosol] + H+ [cytosol] + NADPH [cytosol] + O2 [cytosol] + 0.0006065 prot_Q9HBI6 [extracellular] → 13-hydroxy-alpha-tocotrienol [cytosol] + H2O [cytosol] + NADP+ [cytosol] | several | - | CYP4F11 | -
(No1) | 13-hydroxy-alpha-tocotrienol [cytosol] + H+ [cytosol] + 2 NADPH [cytosol] + 2 O2 [cytosol] + 0.0006065 prot_Q9HBI6 [extracellular] → 13-carboxy-alpha-tocotrienol [cytosol] + 3 H2O [cytosol] + 2 NADP+ [cytosol] | several | - | CYP4F11 | -
(No1) | alpha-tocotrienol [endoplasmic reticulum] + H+ [endoplasmic reticulum] + NADPH [endoplasmic reticulum] + O2 [endoplasmic reticulum] + 0.0006065 prot_Q9HBI6 [extracellular] → 13-hydroxy-alpha-tocotrienol [endoplasmic reticulum] + H2O [endoplasmic reticulum] + NADP+ [endoplasmic reticulum] | several | - | CYP4F11 | -
(No1) | 13-hydroxy-alpha-tocotrienol [endoplasmic reticulum] + H+ [endoplasmic reticulum] + 2 NADPH [endoplasmic reticulum] + 2 O2 [endoplasmic reticulum] + 0.0006065 prot_Q9HBI6 [extracellular] → 13-carboxy-alpha-tocotrienol [endoplasmic reticulum] + 3 H2O [endoplasmic reticulum] + 2 NADP+ [endoplasmic reticulum] | several | - | CYP4F11 | -
(arm) | 13-carboxy-alpha-tocotrienol + ATP + CoA + 2 H2O + NAD+ → pmet_HMR_6432 | mitochondria | - | ACAA1 or HSD17B10 or HADHA or ACOX3 or ACOT7 or ACOT8 or ACOT2 or ECHS1 or SLC27A1 or HSD17B4 or HADHB or HADH or SLC27A2 or SLC27A3 or AASDH or ACOX1 or ACSF2 or SLC27A4 or ACAA2 or ACSF3 or ACOT4 or ACOT1 or AMACR | -
(No1) | 1.8769e-05 prot_P09110 [extracellular] + pmet_HMR_6432 [mitochondria] → 11-carboxy-alpha-tocotrienol [mitochondria] + AMP [mitochondria] + 2 H+ [mitochondria] + NADH [mitochondria] + PPi [mitochondria] + propanoyl-CoA [mitochondria] | several | - | ACAA1 | -
(arm) | 11-carboxy-alpha-tocotrienol + ATP + CoA + 2 H2O + NAD+ + O2 → pmet_HMR_6433 | mitochondria | - | ACAA1 or HSD17B10 or HADHA or ACOX3 or ACOT7 or ACOT8 or DECR1 or ACOT2 or ECHS1 or SLC27A1 or HSD17B4 or HADHB or HADH or SLC27A2 or SLC27A3 or AASDH or ACOX1 or ACSF2 or SLC27A4 or ACAA2 or ECI1 or ACSF3 or ACOT4 or ACOT1 or ECI2 or AMACR or DECR2 | -
(No1) | 1.8769e-05 prot_P09110 [extracellular] + pmet_HMR_6433 [mitochondria] → 9-carboxy-alpha-tocotrienol [mitochondria] + acetyl-CoA [mitochondria] + AMP [mitochondria] + 2 H+ [mitochondria] + H2O2 [mitochondria] + NADH [mitochondria] + PPi [mitochondria] | several | - | ACAA1 | -
HMR_6434 | 9-carboxy-alpha-tocotrienol + ATP + CoA + 2 H2O + NAD+ → 7-carboxy-alpha-tocotrienol + AMP + 2 H+ + NADH + PPi + propanoyl-CoA | mitochondria | - | - | -
(arm) | 7-carboxy-alpha-tocotrienol + ATP + CoA + 2 H2O + O2 → pmet_HMR_6435 | mitochondria | - | ACAA1 or HSD17B10 or HADHA or ACOX3 or ACOT7 or ACOT8 or DECR1 or ACOT2 or ECHS1 or SLC27A1 or HSD17B4 or HADHB or HADH or SLC27A2 or SLC27A3 or AASDH or ACOX1 or ACSF2 or SLC27A4 or ACAA2 or ECI1 or ACSF3 or ACOT4 or ACOT1 or ECI2 or AMACR or DECR2 | -
(No1) | 1.8769e-05 prot_P09110 [extracellular] + pmet_HMR_6435 [mitochondria] → 5-carboxy-alpha-chromanol [mitochondria] + acetyl-CoA [mitochondria] + AMP [mitochondria] + H+ [mitochondria] + H2O2 [mitochondria] + PPi [mitochondria] | several | - | ACAA1 | -
(No2) | 1.5288e-07 prot_Q99714 [extracellular] + pmet_HMR_6435 [mitochondria] → 5-carboxy-alpha-chromanol [mitochondria] + acetyl-CoA [mitochondria] + AMP [mitochondria] + H+ [mitochondria] + H2O2 [mitochondria] + PPi [mitochondria] | several | - | HSD17B10 | -
(No3) | 2.3837e-06 prot_P40939 [extracellular] + pmet_HMR_6435 [mitochondria] → 5-carboxy-alpha-chromanol [mitochondria] + acetyl-CoA [mitochondria] + AMP [mitochondria] + H+ [mitochondria] + H2O2 [mitochondria] + PPi [mitochondria] | several | - | HADHA | -
(No4) | 12.8601 prot_O15254 [extracellular] + pmet_HMR_6435 [mitochondria] → 5-carboxy-alpha-chromanol [mitochondria] + acetyl-CoA [mitochondria] + AMP [mitochondria] + H+ [mitochondria] + H2O2 [mitochondria] + PPi [mitochondria] | several | - | ACOX3 | -
(No5) | 8.4175e-07 prot_O00154 [extracellular] + pmet_HMR_6435 [mitochondria] → 5-carboxy-alpha-chromanol [mitochondria] + acetyl-CoA [mitochondria] + AMP [mitochondria] + H+ [mitochondria] + H2O2 [mitochondria] + PPi [mitochondria] | several | - | ACOT7 | -
(No6) | 1.5964e-07 prot_O14734 [extracellular] + pmet_HMR_6435 [mitochondria] → 5-carboxy-alpha-chromanol [mitochondria] + acetyl-CoA [mitochondria] + AMP [mitochondria] + H+ [mitochondria] + H2O2 [mitochondria] + PPi [mitochondria] | several | - | ACOT8 | -
(No7) | 6.4094e-05 prot_Q16698 [extracellular] + pmet_HMR_6435 [mitochondria] → 5-carboxy-alpha-chromanol [mitochondria] + acetyl-CoA [mitochondria] + AMP [mitochondria] + H+ [mitochondria] + H2O2 [mitochondria] + PPi [mitochondria] | several | - | DECR1 | -
(No8) | 8.4175e-07 prot_P49753 [extracellular] + pmet_HMR_6435 [mitochondria] → 5-carboxy-alpha-chromanol [mitochondria] + acetyl-CoA [mitochondria] + AMP [mitochondria] + H+ [mitochondria] + H2O2 [mitochondria] + PPi [mitochondria] | several | - | ACOT2 | -
(No9) | 4.9017e-08 prot_P30084 [extracellular] + pmet_HMR_6435 [mitochondria] → 5-carboxy-alpha-chromanol [mitochondria] + acetyl-CoA [mitochondria] + AMP [mitochondria] + H+ [mitochondria] + H2O2 [mitochondria] + PPi [mitochondria] | several | - | ECHS1 | -
(No10) | 4.6296e-05 prot_Q6PCB7 [extracellular] + pmet_HMR_6435 [mitochondria] → 5-carboxy-alpha-chromanol [mitochondria] + acetyl-CoA [mitochondria] + AMP [mitochondria] + H+ [mitochondria] + H2O2 [mitochondria] + PPi [mitochondria] | several | - | SLC27A1 | -
(No11) | 3.858e-09 prot_P51659 [extracellular] + pmet_HMR_6435 [mitochondria] → 5-carboxy-alpha-chromanol [mitochondria] + acetyl-CoA [mitochondria] + AMP [mitochondria] + H+ [mitochondria] + H2O2 [mitochondria] + PPi [mitochondria] | several | - | HSD17B4 | -
(No12) | 1.8769e-05 prot_P55084 [extracellular] + pmet_HMR_6435 [mitochondria] → 5-carboxy-alpha-chromanol [mitochondria] + acetyl-CoA [mitochondria] + AMP [mitochondria] + H+ [mitochondria] + H2O2 [mitochondria] + PPi [mitochondria] | several | - | HADHB | -
(No13) | 1.5288e-07 prot_Q16836 [extracellular] + pmet_HMR_6435 [mitochondria] → 5-carboxy-alpha-chromanol [mitochondria] + acetyl-CoA [mitochondria] + AMP [mitochondria] + H+ [mitochondria] + H2O2 [mitochondria] + PPi [mitochondria] | several | - | HADH | -
(No14) | 0.0095785 prot_O14975 [extracellular] + pmet_HMR_6435 [mitochondria] → 5-carboxy-alpha-chromanol [mitochondria] + acetyl-CoA [mitochondria] + AMP [mitochondria] + H+ [mitochondria] + H2O2 [mitochondria] + PPi [mitochondria] | several | - | SLC27A2 | -
(No15) | 4.6296e-05 prot_Q5K4L6 [extracellular] + pmet_HMR_6435 [mitochondria] → 5-carboxy-alpha-chromanol [mitochondria] + acetyl-CoA [mitochondria] + AMP [mitochondria] + H+ [mitochondria] + H2O2 [mitochondria] + PPi [mitochondria] | several | - | SLC27A3 | -
(No16) | 4.6296e-05 prot_Q4L235 [extracellular] + pmet_HMR_6435 [mitochondria] → 5-carboxy-alpha-chromanol [mitochondria] + acetyl-CoA [mitochondria] + AMP [mitochondria] + H+ [mitochondria] + H2O2 [mitochondria] + PPi [mitochondria] | several | - | AASDH | -
(No17) | 12.8601 prot_Q15067 [extracellular] + pmet_HMR_6435 [mitochondria] → 5-carboxy-alpha-chromanol [mitochondria] + acetyl-CoA [mitochondria] + AMP [mitochondria] + H+ [mitochondria] + H2O2 [mitochondria] + PPi [mitochondria] | several | - | ACOX1 | -
(No18) | 4.6296e-05 prot_Q96CM8 [extracellular] + pmet_HMR_6435 [mitochondria] → 5-carboxy-alpha-chromanol [mitochondria] + acetyl-CoA [mitochondria] + AMP [mitochondria] + H+ [mitochondria] + H2O2 [mitochondria] + PPi [mitochondria] | several | - | ACSF2 | -
(No19) | 4.6296e-05 prot_Q6P1M0 [extracellular] + pmet_HMR_6435 [mitochondria] → 5-carboxy-alpha-chromanol [mitochondria] + acetyl-CoA [mitochondria] + AMP [mitochondria] + H+ [mitochondria] + H2O2 [mitochondria] + PPi [mitochondria] | several | - | SLC27A4 | -
(No20) | 1.8769e-05 prot_P42765 [extracellular] + pmet_HMR_6435 [mitochondria] → 5-carboxy-alpha-chromanol [mitochondria] + acetyl-CoA [mitochondria] + AMP [mitochondria] + H+ [mitochondria] + H2O2 [mitochondria] + PPi [mitochondria] | several | - | ACAA2 | -
(No21) | 1.0175e-05 prot_P42126 [extracellular] + pmet_HMR_6435 [mitochondria] → 5-carboxy-alpha-chromanol [mitochondria] + acetyl-CoA [mitochondria] + AMP [mitochondria] + H+ [mitochondria] + H2O2 [mitochondria] + PPi [mitochondria] | several | - | ECI1 | -
(No22) | 4.6296e-05 prot_Q4G176 [extracellular] + pmet_HMR_6435 [mitochondria] → 5-carboxy-alpha-chromanol [mitochondria] + acetyl-CoA [mitochondria] + AMP [mitochondria] + H+ [mitochondria] + H2O2 [mitochondria] + PPi [mitochondria] | several | - | ACSF3 | -
(No23) | 8.4175e-07 prot_Q8N9L9 [extracellular] + pmet_HMR_6435 [mitochondria] → 5-carboxy-alpha-chromanol [mitochondria] + acetyl-CoA [mitochondria] + AMP [mitochondria] + H+ [mitochondria] + H2O2 [mitochondria] + PPi [mitochondria] | several | - | ACOT4 | -
(No24) | 8.4175e-07 prot_Q86TX2 [extracellular] + pmet_HMR_6435 [mitochondria] → 5-carboxy-alpha-chromanol [mitochondria] + acetyl-CoA [mitochondria] + AMP [mitochondria] + H+ [mitochondria] + H2O2 [mitochondria] + PPi [mitochondria] | several | - | ACOT1 | -
(No25) | 1.0175e-05 prot_O75521 [extracellular] + pmet_HMR_6435 [mitochondria] → 5-carboxy-alpha-chromanol [mitochondria] + acetyl-CoA [mitochondria] + AMP [mitochondria] + H+ [mitochondria] + H2O2 [mitochondria] + PPi [mitochondria] | several | - | ECI2 | -
(No26) | 4.5612e-06 prot_Q9UHK6 [extracellular] + pmet_HMR_6435 [mitochondria] → 5-carboxy-alpha-chromanol [mitochondria] + acetyl-CoA [mitochondria] + AMP [mitochondria] + H+ [mitochondria] + H2O2 [mitochondria] + PPi [mitochondria] | several | - | AMACR | -
(No27) | 6.4094e-05 prot_Q9NUI1 [extracellular] + pmet_HMR_6435 [mitochondria] → 5-carboxy-alpha-chromanol [mitochondria] + acetyl-CoA [mitochondria] + AMP [mitochondria] + H+ [mitochondria] + H2O2 [mitochondria] + PPi [mitochondria] | several | - | DECR2 | -
(No2) | 1.5288e-07 prot_Q99714 [extracellular] + pmet_HMR_6433 [mitochondria] → 9-carboxy-alpha-tocotrienol [mitochondria] + acetyl-CoA [mitochondria] + AMP [mitochondria] + 2 H+ [mitochondria] + H2O2 [mitochondria] + NADH [mitochondria] + PPi [mitochondria] | several | - | HSD17B10 | -
(No3) | 2.3837e-06 prot_P40939 [extracellular] + pmet_HMR_6433 [mitochondria] → 9-carboxy-alpha-tocotrienol [mitochondria] + acetyl-CoA [mitochondria] + AMP [mitochondria] + 2 H+ [mitochondria] + H2O2 [mitochondria] + NADH [mitochondria] + PPi [mitochondria] | several | - | HADHA | -
(No4) | 12.8601 prot_O15254 [extracellular] + pmet_HMR_6433 [mitochondria] → 9-carboxy-alpha-tocotrienol [mitochondria] + acetyl-CoA [mitochondria] + AMP [mitochondria] + 2 H+ [mitochondria] + H2O2 [mitochondria] + NADH [mitochondria] + PPi [mitochondria] | several | - | ACOX3 | -
(No5) | 8.4175e-07 prot_O00154 [extracellular] + pmet_HMR_6433 [mitochondria] → 9-carboxy-alpha-tocotrienol [mitochondria] + acetyl-CoA [mitochondria] + AMP [mitochondria] + 2 H+ [mitochondria] + H2O2 [mitochondria] + NADH [mitochondria] + PPi [mitochondria] | several | - | ACOT7 | -
(No6) | 1.5964e-07 prot_O14734 [extracellular] + pmet_HMR_6433 [mitochondria] → 9-carboxy-alpha-tocotrienol [mitochondria] + acetyl-CoA [mitochondria] + AMP [mitochondria] + 2 H+ [mitochondria] + H2O2 [mitochondria] + NADH [mitochondria] + PPi [mitochondria] | several | - | ACOT8 | -
(No7) | 6.4094e-05 prot_Q16698 [extracellular] + pmet_HMR_6433 [mitochondria] → 9-carboxy-alpha-tocotrienol [mitochondria] + acetyl-CoA [mitochondria] + AMP [mitochondria] + 2 H+ [mitochondria] + H2O2 [mitochondria] + NADH [mitochondria] + PPi [mitochondria] | several | - | DECR1 | -
(No8) | 8.4175e-07 prot_P49753 [extracellular] + pmet_HMR_6433 [mitochondria] → 9-carboxy-alpha-tocotrienol [mitochondria] + acetyl-CoA [mitochondria] + AMP [mitochondria] + 2 H+ [mitochondria] + H2O2 [mitochondria] + NADH [mitochondria] + PPi [mitochondria] | several | - | ACOT2 | -
(No9) | 4.9017e-08 prot_P30084 [extracellular] + pmet_HMR_6433 [mitochondria] → 9-carboxy-alpha-tocotrienol [mitochondria] + acetyl-CoA [mitochondria] + AMP [mitochondria] + 2 H+ [mitochondria] + H2O2 [mitochondria] + NADH [mitochondria] + PPi [mitochondria] | several | - | ECHS1 | -
(No10) | 4.6296e-05 prot_Q6PCB7 [extracellular] + pmet_HMR_6433 [mitochondria] → 9-carboxy-alpha-tocotrienol [mitochondria] + acetyl-CoA [mitochondria] + AMP [mitochondria] + 2 H+ [mitochondria] + H2O2 [mitochondria] + NADH [mitochondria] + PPi [mitochondria] | several | - | SLC27A1 | -
(No11) | 1.4172e-06 prot_P51659 [extracellular] + pmet_HMR_6433 [mitochondria] → 9-carboxy-alpha-tocotrienol [mitochondria] + acetyl-CoA [mitochondria] + AMP [mitochondria] + 2 H+ [mitochondria] + H2O2 [mitochondria] + NADH [mitochondria] + PPi [mitochondria] | several | - | HSD17B4 | -
(No12) | 1.8769e-05 prot_P55084 [extracellular] + pmet_HMR_6433 [mitochondria] → 9-carboxy-alpha-tocotrienol [mitochondria] + acetyl-CoA [mitochondria] + AMP [mitochondria] + 2 H+ [mitochondria] + H2O2 [mitochondria] + NADH [mitochondria] + PPi [mitochondria] | several | - | HADHB | -
(No13) | 1.5288e-07 prot_Q16836 [extracellular] + pmet_HMR_6433 [mitochondria] → 9-carboxy-alpha-tocotrienol [mitochondria] + acetyl-CoA [mitochondria] + AMP [mitochondria] + 2 H+ [mitochondria] + H2O2 [mitochondria] + NADH [mitochondria] + PPi [mitochondria] | several | - | HADH | -
(No14) | 0.0095785 prot_O14975 [extracellular] + pmet_HMR_6433 [mitochondria] → 9-carboxy-alpha-tocotrienol [mitochondria] + acetyl-CoA [mitochondria] + AMP [mitochondria] + 2 H+ [mitochondria] + H2O2 [mitochondria] + NADH [mitochondria] + PPi [mitochondria] | several | - | SLC27A2 | -
(No15) | 4.6296e-05 prot_Q5K4L6 [extracellular] + pmet_HMR_6433 [mitochondria] → 9-carboxy-alpha-tocotrienol [mitochondria] + acetyl-CoA [mitochondria] + AMP [mitochondria] + 2 H+ [mitochondria] + H2O2 [mitochondria] + NADH [mitochondria] + PPi [mitochondria] | several | - | SLC27A3 | -
(No16) | 4.6296e-05 prot_Q4L235 [extracellular] + pmet_HMR_6433 [mitochondria] → 9-carboxy-alpha-tocotrienol [mitochondria] + acetyl-CoA [mitochondria] + AMP [mitochondria] + 2 H+ [mitochondria] + H2O2 [mitochondria] + NADH [mitochondria] + PPi [mitochondria] | several | - | AASDH | -
(No17) | 12.8601 prot_Q15067 [extracellular] + pmet_HMR_6433 [mitochondria] → 9-carboxy-alpha-tocotrienol [mitochondria] + acetyl-CoA [mitochondria] + AMP [mitochondria] + 2 H+ [mitochondria] + H2O2 [mitochondria] + NADH [mitochondria] + PPi [mitochondria] | several | - | ACOX1 | -
(No18) | 4.6296e-05 prot_Q96CM8 [extracellular] + pmet_HMR_6433 [mitochondria] → 9-carboxy-alpha-tocotrienol [mitochondria] + acetyl-CoA [mitochondria] + AMP [mitochondria] + 2 H+ [mitochondria] + H2O2 [mitochondria] + NADH [mitochondria] + PPi [mitochondria] | several | - | ACSF2 | -
(No19) | 4.6296e-05 prot_Q6P1M0 [extracellular] + pmet_HMR_6433 [mitochondria] → 9-carboxy-alpha-tocotrienol [mitochondria] + acetyl-CoA [mitochondria] + AMP [mitochondria] + 2 H+ [mitochondria] + H2O2 [mitochondria] + NADH [mitochondria] + PPi [mitochondria] | several | - | SLC27A4 | -
(No20) | 1.8769e-05 prot_P42765 [extracellular] + pmet_HMR_6433 [mitochondria] → 9-carboxy-alpha-tocotrienol [mitochondria] + acetyl-CoA [mitochondria] + AMP [mitochondria] + 2 H+ [mitochondria] + H2O2 [mitochondria] + NADH [mitochondria] + PPi [mitochondria] | several | - | ACAA2 | -
(No21) | 1.0175e-05 prot_P42126 [extracellular] + pmet_HMR_6433 [mitochondria] → 9-carboxy-alpha-tocotrienol [mitochondria] + acetyl-CoA [mitochondria] + AMP [mitochondria] + 2 H+ [mitochondria] + H2O2 [mitochondria] + NADH [mitochondria] + PPi [mitochondria] | several | - | ECI1 | -
(No22) | 4.6296e-05 prot_Q4G176 [extracellular] + pmet_HMR_6433 [mitochondria] → 9-carboxy-alpha-tocotrienol [mitochondria] + acetyl-CoA [mitochondria] + AMP [mitochondria] + 2 H+ [mitochondria] + H2O2 [mitochondria] + NADH [mitochondria] + PPi [mitochondria] | several | - | ACSF3 | -
(No23) | 8.4175e-07 prot_Q8N9L9 [extracellular] + pmet_HMR_6433 [mitochondria] → 9-carboxy-alpha-tocotrienol [mitochondria] + acetyl-CoA [mitochondria] + AMP [mitochondria] + 2 H+ [mitochondria] + H2O2 [mitochondria] + NADH [mitochondria] + PPi [mitochondria] | several | - | ACOT4 | -
(No24) | 8.4175e-07 prot_Q86TX2 [extracellular] + pmet_HMR_6433 [mitochondria] → 9-carboxy-alpha-tocotrienol [mitochondria] + acetyl-CoA [mitochondria] + AMP [mitochondria] + 2 H+ [mitochondria] + H2O2 [mitochondria] + NADH [mitochondria] + PPi [mitochondria] | several | - | ACOT1 | -
(No25) | 1.0175e-05 prot_O75521 [extracellular] + pmet_HMR_6433 [mitochondria] → 9-carboxy-alpha-tocotrienol [mitochondria] + acetyl-CoA [mitochondria] + AMP [mitochondria] + 2 H+ [mitochondria] + H2O2 [mitochondria] + NADH [mitochondria] + PPi [mitochondria] | several | - | ECI2 | -
(No26) | 4.5612e-06 prot_Q9UHK6 [extracellular] + pmet_HMR_6433 [mitochondria] → 9-carboxy-alpha-tocotrienol [mitochondria] + acetyl-CoA [mitochondria] + AMP [mitochondria] + 2 H+ [mitochondria] + H2O2 [mitochondria] + NADH [mitochondria] + PPi [mitochondria] | several | - | AMACR | -
(No27) | 6.4094e-05 prot_Q9NUI1 [extracellular] + pmet_HMR_6433 [mitochondria] → 9-carboxy-alpha-tocotrienol [mitochondria] + acetyl-CoA [mitochondria] + AMP [mitochondria] + 2 H+ [mitochondria] + H2O2 [mitochondria] + NADH [mitochondria] + PPi [mitochondria] | several | - | DECR2 | -
(No2) | 1.5288e-07 prot_Q99714 [extracellular] + pmet_HMR_6432 [mitochondria] → 11-carboxy-alpha-tocotrienol [mitochondria] + AMP [mitochondria] + 2 H+ [mitochondria] + NADH [mitochondria] + PPi [mitochondria] + propanoyl-CoA [mitochondria] | several | - | HSD17B10 | -
(No3) | 2.3837e-06 prot_P40939 [extracellular] + pmet_HMR_6432 [mitochondria] → 11-carboxy-alpha-tocotrienol [mitochondria] + AMP [mitochondria] + 2 H+ [mitochondria] + NADH [mitochondria] + PPi [mitochondria] + propanoyl-CoA [mitochondria] | several | - | HADHA | -
(No4) | 12.8601 prot_O15254 [extracellular] + pmet_HMR_6432 [mitochondria] → 11-carboxy-alpha-tocotrienol [mitochondria] + AMP [mitochondria] + 2 H+ [mitochondria] + NADH [mitochondria] + PPi [mitochondria] + propanoyl-CoA [mitochondria] | several | - | ACOX3 | -
(No5) | 8.4175e-07 prot_O00154 [extracellular] + pmet_HMR_6432 [mitochondria] → 11-carboxy-alpha-tocotrienol [mitochondria] + AMP [mitochondria] + 2 H+ [mitochondria] + NADH [mitochondria] + PPi [mitochondria] + propanoyl-CoA [mitochondria] | several | - | ACOT7 | -
(No6) | 1.5964e-07 prot_O14734 [extracellular] + pmet_HMR_6432 [mitochondria] → 11-carboxy-alpha-tocotrienol [mitochondria] + AMP [mitochondria] + 2 H+ [mitochondria] + NADH [mitochondria] + PPi [mitochondria] + propanoyl-CoA [mitochondria] | several | - | ACOT8 | -
(No7) | 8.4175e-07 prot_P49753 [extracellular] + pmet_HMR_6432 [mitochondria] → 11-carboxy-alpha-tocotrienol [mitochondria] + AMP [mitochondria] + 2 H+ [mitochondria] + NADH [mitochondria] + PPi [mitochondria] + propanoyl-CoA [mitochondria] | several | - | ACOT2 | -
(No8) | 4.9017e-08 prot_P30084 [extracellular] + pmet_HMR_6432 [mitochondria] → 11-carboxy-alpha-tocotrienol [mitochondria] + AMP [mitochondria] + 2 H+ [mitochondria] + NADH [mitochondria] + PPi [mitochondria] + propanoyl-CoA [mitochondria] | several | - | ECHS1 | -
(No9) | 4.6296e-05 prot_Q6PCB7 [extracellular] + pmet_HMR_6432 [mitochondria] → 11-carboxy-alpha-tocotrienol [mitochondria] + AMP [mitochondria] + 2 H+ [mitochondria] + NADH [mitochondria] + PPi [mitochondria] + propanoyl-CoA [mitochondria] | several | - | SLC27A1 | -
(No10) | 1.4172e-06 prot_P51659 [extracellular] + pmet_HMR_6432 [mitochondria] → 11-carboxy-alpha-tocotrienol [mitochondria] + AMP [mitochondria] + 2 H+ [mitochondria] + NADH [mitochondria] + PPi [mitochondria] + propanoyl-CoA [mitochondria] | several | - | HSD17B4 | -
(No11) | 1.8769e-05 prot_P55084 [extracellular] + pmet_HMR_6432 [mitochondria] → 11-carboxy-alpha-tocotrienol [mitochondria] + AMP [mitochondria] + 2 H+ [mitochondria] + NADH [mitochondria] + PPi [mitochondria] + propanoyl-CoA [mitochondria] | several | - | HADHB | -
(No12) | 1.5288e-07 prot_Q16836 [extracellular] + pmet_HMR_6432 [mitochondria] → 11-carboxy-alpha-tocotrienol [mitochondria] + AMP [mitochondria] + 2 H+ [mitochondria] + NADH [mitochondria] + PPi [mitochondria] + propanoyl-CoA [mitochondria] | several | - | HADH | -
(No13) | 0.0095785 prot_O14975 [extracellular] + pmet_HMR_6432 [mitochondria] → 11-carboxy-alpha-tocotrienol [mitochondria] + AMP [mitochondria] + 2 H+ [mitochondria] + NADH [mitochondria] + PPi [mitochondria] + propanoyl-CoA [mitochondria] | several | - | SLC27A2 | -
(No14) | 4.6296e-05 prot_Q5K4L6 [extracellular] + pmet_HMR_6432 [mitochondria] → 11-carboxy-alpha-tocotrienol [mitochondria] + AMP [mitochondria] + 2 H+ [mitochondria] + NADH [mitochondria] + PPi [mitochondria] + propanoyl-CoA [mitochondria] | several | - | SLC27A3 | -
(No15) | 4.6296e-05 prot_Q4L235 [extracellular] + pmet_HMR_6432 [mitochondria] → 11-carboxy-alpha-tocotrienol [mitochondria] + AMP [mitochondria] + 2 H+ [mitochondria] + NADH [mitochondria] + PPi [mitochondria] + propanoyl-CoA [mitochondria] | several | - | AASDH | -
(No16) | 12.8601 prot_Q15067 [extracellular] + pmet_HMR_6432 [mitochondria] → 11-carboxy-alpha-tocotrienol [mitochondria] + AMP [mitochondria] + 2 H+ [mitochondria] + NADH [mitochondria] + PPi [mitochondria] + propanoyl-CoA [mitochondria] | several | - | ACOX1 | -
(No17) | 4.6296e-05 prot_Q96CM8 [extracellular] + pmet_HMR_6432 [mitochondria] → 11-carboxy-alpha-tocotrienol [mitochondria] + AMP [mitochondria] + 2 H+ [mitochondria] + NADH [mitochondria] + PPi [mitochondria] + propanoyl-CoA [mitochondria] | several | - | ACSF2 | -
(No18) | 4.6296e-05 prot_Q6P1M0 [extracellular] + pmet_HMR_6432 [mitochondria] → 11-carboxy-alpha-tocotrienol [mitochondria] + AMP [mitochondria] + 2 H+ [mitochondria] + NADH [mitochondria] + PPi [mitochondria] + propanoyl-CoA [mitochondria] | several | - | SLC27A4 | -
(No19) | 1.8769e-05 prot_P42765 [extracellular] + pmet_HMR_6432 [mitochondria] → 11-carboxy-alpha-tocotrienol [mitochondria] + AMP [mitochondria] + 2 H+ [mitochondria] + NADH [mitochondria] + PPi [mitochondria] + propanoyl-CoA [mitochondria] | several | - | ACAA2 | -
(No20) | 4.6296e-05 prot_Q4G176 [extracellular] + pmet_HMR_6432 [mitochondria] → 11-carboxy-alpha-tocotrienol [mitochondria] + AMP [mitochondria] + 2 H+ [mitochondria] + NADH [mitochondria] + PPi [mitochondria] + propanoyl-CoA [mitochondria] | several | - | ACSF3 | -
(No21) | 8.4175e-07 prot_Q8N9L9 [extracellular] + pmet_HMR_6432 [mitochondria] → 11-carboxy-alpha-tocotrienol [mitochondria] + AMP [mitochondria] + 2 H+ [mitochondria] + NADH [mitochondria] + PPi [mitochondria] + propanoyl-CoA [mitochondria] | several | - | ACOT4 | -
(No22) | 8.4175e-07 prot_Q86TX2 [extracellular] + pmet_HMR_6432 [mitochondria] → 11-carboxy-alpha-tocotrienol [mitochondria] + AMP [mitochondria] + 2 H+ [mitochondria] + NADH [mitochondria] + PPi [mitochondria] + propanoyl-CoA [mitochondria] | several | - | ACOT1 | -
(No23) | 4.5612e-06 prot_Q9UHK6 [extracellular] + pmet_HMR_6432 [mitochondria] → 11-carboxy-alpha-tocotrienol [mitochondria] + AMP [mitochondria] + 2 H+ [mitochondria] + NADH [mitochondria] + PPi [mitochondria] + propanoyl-CoA [mitochondria] | several | - | AMACR | -
(No1) | gamma-tocotrienol [cytosol] + H+ [cytosol] + NADPH [cytosol] + O2 [cytosol] + 0.0006065 prot_Q9HBI6 [extracellular] → 13-hydroxy-gamma-tocotrienol [cytosol] + H2O [cytosol] + NADP+ [cytosol] | several | - | CYP4F11 | -
(No1) | 13-hydroxy-gamma-tocotrienol [cytosol] + H+ [cytosol] + 2 NADPH [cytosol] + 2 O2 [cytosol] + 0.0006065 prot_Q9HBI6 [extracellular] → 13-carboxy-gamma-tocotrienol [cytosol] + 3 H2O [cytosol] + 2 NADP+ [cytosol] | several | - | CYP4F11 | -
(No1) | gamma-tocotrienol [endoplasmic reticulum] + H+ [endoplasmic reticulum] + NADPH [endoplasmic reticulum] + O2 [endoplasmic reticulum] + 0.0006065 prot_Q9HBI6 [extracellular] → 13-hydroxy-gamma-tocotrienol [endoplasmic reticulum] + H2O [endoplasmic reticulum] + NADP+ [endoplasmic reticulum] | several | - | CYP4F11 | -
(No1) | 13-hydroxy-gamma-tocotrienol [endoplasmic reticulum] + H+ [endoplasmic reticulum] + 2 NADPH [endoplasmic reticulum] + 2 O2 [endoplasmic reticulum] + 0.0006065 prot_Q9HBI6 [extracellular] → 13-carboxy-gamma-tocotrienol [endoplasmic reticulum] + 3 H2O [endoplasmic reticulum] + 2 NADP+ [endoplasmic reticulum] | several | - | CYP4F11 | -
(No1) | gamma-tocopherol [cytosol] + H+ [cytosol] + NADPH [cytosol] + O2 [cytosol] + 0.0006065 prot_Q9HBI6 [extracellular] → 13-hydroxy-gamma-tocopherol [cytosol] + H2O [cytosol] + NADP+ [cytosol] | several | - | CYP4F11 | -
(No1) | 13-hydroxy-gamma-tocopherol [cytosol] + H+ [cytosol] + 2 NADPH [cytosol] + 2 O2 [cytosol] + 0.0006065 prot_Q9HBI6 [extracellular] → 13-carboxy-gamma-tocopherol [cytosol] + 3 H2O [cytosol] + 2 NADP+ [cytosol] | several | - | CYP4F11 | -
(No1) | gamma-tocopherol [endoplasmic reticulum] + H+ [endoplasmic reticulum] + NADPH [endoplasmic reticulum] + O2 [endoplasmic reticulum] + 0.0006065 prot_Q9HBI6 [extracellular] → 13-hydroxy-gamma-tocopherol [endoplasmic reticulum] + H2O [endoplasmic reticulum] + NADP+ [endoplasmic reticulum] | several | - | CYP4F11 | -
(No1) | 13-hydroxy-gamma-tocopherol [endoplasmic reticulum] + H+ [endoplasmic reticulum] + 2 NADPH [endoplasmic reticulum] + 2 O2 [endoplasmic reticulum] + 0.0006065 prot_Q9HBI6 [extracellular] → 13-carboxy-gamma-tocopherol [endoplasmic reticulum] + 3 H2O [endoplasmic reticulum] + 2 NADP+ [endoplasmic reticulum] | several | - | CYP4F11 | -
(No1) | alpha-tocopherol [cytosol] + H+ [cytosol] + NADPH [cytosol] + O2 [cytosol] + 0.0006065 prot_Q9HBI6 [extracellular] → 13-hydroxy-alpha-tocopherol [cytosol] + H2O [cytosol] + NADP+ [cytosol] | several | - | CYP4F11 | -
(No1) | 13-hydroxy-alpha-tocopherol [cytosol] + H+ [cytosol] + 2 NADPH [cytosol] + 2 O2 [cytosol] + 0.0006065 prot_Q9HBI6 [extracellular] → 13-carboxy-alpha-tocopherol [cytosol] + 3 H2O [cytosol] + 2 NADP+ [cytosol] | several | - | CYP4F11 | -
(No1) | alpha-tocopherol [endoplasmic reticulum] + H+ [endoplasmic reticulum] + NADPH [endoplasmic reticulum] + O2 [endoplasmic reticulum] + 0.0006065 prot_Q9HBI6 [extracellular] → 13-hydroxy-alpha-tocopherol [endoplasmic reticulum] + H2O [endoplasmic reticulum] + NADP+ [endoplasmic reticulum] | several | - | CYP4F11 | -
(No1) | 13-hydroxy-alpha-tocopherol [endoplasmic reticulum] + H+ [endoplasmic reticulum] + 2 NADPH [endoplasmic reticulum] + 2 O2 [endoplasmic reticulum] + 0.0006065 prot_Q9HBI6 [extracellular] → 13-carboxy-alpha-tocopherol [endoplasmic reticulum] + 3 H2O [endoplasmic reticulum] + 2 NADP+ [endoplasmic reticulum] | several | - | CYP4F11 | -
(arm) | gamma-carboxyethyl-hydroxychroman + UDP-glucuronate → pmet_HMR_6490 | cytosol | - | UGT1A6 or UGT1A1 | -
(No1) | 1.9399e-07 prot_P19224 [extracellular] + pmet_HMR_6490 [cytosol] → gamma-CEHC-glucuronide [cytosol] + UDP [cytosol] | several | - | UGT1A6 | -
(No1) | gamma-CEHC-glucuronide [cytosol] + H2O [cytosol] + 1.0064e-06 prot_P08236 [extracellular] → gamma-carboxyethyl-hydroxychroman [cytosol] + glucuronate [cytosol] + H+ [cytosol] | several | - | GUSB | -
(reversible) (No1) | gamma-carboxyethyl-hydroxychroman [cytosol] + glucuronate [cytosol] + H+ [cytosol] + 1.0064e-06 prot_P08236 [extracellular] → gamma-CEHC-glucuronide [cytosol] + H2O [cytosol] | several | - | GUSB | -
(No2) | 1.9399e-07 prot_P22309 [extracellular] + pmet_HMR_6490 [cytosol] → gamma-CEHC-glucuronide [cytosol] + UDP [cytosol] | several | - | UGT1A1 | -
(arm) | 3-carboxy-alpha-chromanol + UDP-glucuronate → pmet_HMR_6495 | cytosol | - | UGT1A6 or UGT1A1 | -
(No1) | 1.9399e-07 prot_P19224 [extracellular] + pmet_HMR_6495 [cytosol] → alpha-CEHC-glucuronide [cytosol] + UDP [cytosol] | several | - | UGT1A6 | -
(No1) | alpha-CEHC-glucuronide [cytosol] + H2O [cytosol] + 1.0064e-06 prot_P08236 [extracellular] → 3-carboxy-alpha-chromanol [cytosol] + glucuronate [cytosol] + H+ [cytosol] | several | - | GUSB | -
(No2) | 1.9399e-07 prot_P22309 [extracellular] + pmet_HMR_6495 [cytosol] → alpha-CEHC-glucuronide [cytosol] + UDP [cytosol] | several | - | UGT1A1 | -

Subsystem: Vitamin E metabolism